# Carbon metabolism - Corynebacterium durum
KEGG pathway cdur01200
Organism: Corynebacterium durum (Prokaryotes > Bacteria > Actinomycetota > Corynebacterium)
The steps and any description are KEGG's general ones. This genome's genes are matched to them by orthology.
Class: Pathway map

Carbon metabolism is the most basic aspect of life. This map presents an overall view of central carbon metabolism, where the number of carbons is shown for each compound denoted by a circle, excluding a cofactor (CoA, CoM, THF, or THMPT) that is replaced by an asterisk. The map contains carbon utilization pathways of glycolysis (map00010), pentose phosphate pathway (map00030), and citrate cycle (map00020), and six known carbon fixation pathways (map00710 and map00720) as well as some pathways of methane metabolism (map00680). The six carbon fixation pathways are: (1) reductive pentose phosphate cycle (Calvin cycle) in plants and cyanobacteria that perform oxygenic photosynthesis, (2) reductive citrate cycle in photosynthetic green sulfur bacteria and some chemolithoautotrophs, (3) 3-hydroxypropionate bi-cycle in photosynthetic green nonsulfur bacteria, two variants of 4-hydroxybutyrate pathways in Crenarchaeota called (4) hydroxypropionate-hydroxybutyrate cycle and (5) dicarboxylate-hydroxybutyrate cycle, and (6) reductive acetyl-CoA pathway in methanogenic bacteria.

Pentose phosphate pathway (Pentose phosphate cycle) (module M00004, complete in this genome):
1) beta-D-Glucose 6-phosphate => D-Glucono-1,5-lactone 6-phosphate. beta-D-Glucose 6-phosphate + NADP+ <=> D-Glucono-1,5-lactone 6-phosphate + NADPH + H+ (R02736, EC 1.1.1.363, 1.1.1.49). Catalysed by glucose-6-phosphate 1-dehydrogenase: zwf (CDUR_06350). Alternatively: beta-D-Glucose 6-phosphate + NAD+ <=> D-Glucono-1,5-lactone 6-phosphate + NADH + H+ (R10907, EC 1.1.1.363). Catalysed by glucose-6-phosphate 1-dehydrogenase: zwf.
2) D-Glucono-1,5-lactone 6-phosphate => 6-Phospho-D-gluconate. D-Glucono-1,5-lactone 6-phosphate + H2O <=> 6-Phospho-D-gluconate (R02035, EC 3.1.1.31). Catalysed by 6-phosphogluconolactonase: pgl (CDUR_06340).
3) 6-Phospho-D-gluconate => D-Ribulose 5-phosphate. 6-Phospho-D-gluconate + NADP+ <=> D-Ribulose 5-phosphate + CO2 + NADPH + H+ (R01528, EC 1.1.1.44). Catalysed by 6-phosphogluconate dehydrogenase: gndA (CDUR_06980). Alternatively: 6-Phospho-D-gluconate + NAD+ <=> D-Ribulose 5-phosphate + CO2 + NADH + H+ (R10221, EC 1.1.1.343). Catalysed by 6-phosphogluconate dehydrogenase: gndA.
4) D-Ribulose 5-phosphate <=> D-Xylulose 5-phosphate (R01529, EC 5.1.3.1). Catalysed by ribulose-phosphate 3-epimerase: rpe (CDUR_06260).
5) From the product of step 3: D-Ribulose 5-phosphate <=> D-Ribose 5-phosphate. D-Ribose 5-phosphate <=> D-Ribulose 5-phosphate (R01056, EC 5.3.1.6). Catalysed by ribose 5-phosphate isomerase B: rpiB (CDUR_10355).
6) D-Ribose 5-phosphate + D-Xylulose 5-phosphate <=> Sedoheptulose 7-phosphate + D-Glyceraldehyde 3-phosphate. Sedoheptulose 7-phosphate + D-Glyceraldehyde 3-phosphate <=> D-Ribose 5-phosphate + D-Xylulose 5-phosphate (R01641, EC 2.2.1.1). Catalysed by transketolase: tkt (CDUR_06360).
7) Sedoheptulose 7-phosphate + D-Glyceraldehyde 3-phosphate <=> D-Erythrose 4-phosphate + D-Fructose 6-phosphate (R08575, EC 2.2.1.2). Catalysed by transaldolase: tal (CDUR_06355).
8) D-Erythrose 4-phosphate + D-Xylulose 5-phosphate <=> D-Fructose 6-phosphate + D-Glyceraldehyde 3-phosphate. D-Fructose 6-phosphate + D-Glyceraldehyde 3-phosphate <=> D-Erythrose 4-phosphate + D-Xylulose 5-phosphate (R01067, EC 2.2.1.1). Catalysed by transketolase: tkt.
9) D-Fructose 6-phosphate <=> alpha-D-Glucose 6-phosphate. alpha-D-Glucose 6-phosphate <=> D-Fructose 6-phosphate (R13199, EC 5.3.1.9). Catalysed by glucose-6-phosphate isomerase: pgi (CDUR_03880).
10) alpha-D-Glucose 6-phosphate <=> beta-D-Glucose 6-phosphate (R02739, EC 5.3.1.9). Catalysed by glucose-6-phosphate isomerase: pgi.

Glycolysis (Embden-Meyerhof pathway), glucose => pyruvate (module M00001, complete in this genome):
1) alpha-D-Glucose => alpha-D-Glucose 6-phosphate. ATP + alpha-D-Glucose <=> ADP + alpha-D-Glucose 6-phosphate (R01786, EC 2.7.1.2). Catalysed by glucokinase: nagK (CDUR_08000), glkA (CDUR_09165). Alternatively: Polyphosphate + alpha-D-Glucose <=> Polyphosphate + alpha-D-Glucose 6-phosphate (R02189, EC 2.7.1.63). Catalysed by polyphosphate glucokinase: ppgK (CDUR_07535).
2) alpha-D-Glucose 6-phosphate <=> D-Fructose 6-phosphate. Reaction R13199 (pgi), as in step 9 of module M00004.
3) D-Fructose 6-phosphate => D-Fructose 1,6-bisphosphate. ATP + D-Fructose 6-phosphate <=> ADP + D-Fructose 1,6-bisphosphate (R00756, EC 2.7.1.11). Catalysed by ATP-dependent phosphofructokinase / diphosphate-dependent phosphofructokinase: pfkA (CDUR_05410).
4) D-Fructose 1,6-bisphosphate <=> Glycerone phosphate + D-Glyceraldehyde 3-phosphate (R01068, EC 4.1.2.13). Catalysed by fructose-bisphosphate aldolase, class II: fba (CDUR_12150).
5) Glycerone phosphate <=> D-Glyceraldehyde 3-phosphate. D-Glyceraldehyde 3-phosphate <=> Glycerone phosphate (R01015, EC 5.3.1.1). Catalysed by triosephosphate isomerase (TIM): tpiA (CDUR_06325).
6) D-Glyceraldehyde 3-phosphate <=> 3-Phospho-D-glyceroyl phosphate. D-Glyceraldehyde 3-phosphate + Orthophosphate + NAD+ <=> 3-Phospho-D-glyceroyl phosphate + NADH + H+ (R01061, EC 1.2.1.12). Catalysed by glyceraldehyde 3-phosphate dehydrogenase (phosphorylating): gap1 (CDUR_04285), gap2 (CDUR_06315).
7) 3-Phospho-D-glyceroyl phosphate <=> 3-Phospho-D-glycerate. ATP + 3-Phospho-D-glycerate <=> ADP + 3-Phospho-D-glyceroyl phosphate (R01512, EC 2.7.2.3). Catalysed by phosphoglycerate kinase: pgk (CDUR_06320).
8) 3-Phospho-D-glycerate <=> 2-Phospho-D-glycerate. 2-Phospho-D-glycerate <=> 3-Phospho-D-glycerate (R01518, EC 5.4.2.11). Catalysed by 2,3-bisphosphoglycerate-dependent phosphoglycerate mutase: gpmA1 (CDUR_01575).
9) 2-Phospho-D-glycerate <=> Phosphoenolpyruvate. 2-Phospho-D-glycerate <=> Phosphoenolpyruvate + H2O (R00658, EC 4.2.1.11). Catalysed by enolase 1/2/3: eno (CDUR_04395).
10) Phosphoenolpyruvate => Pyruvate. ATP + Pyruvate <=> ADP + Phosphoenolpyruvate (R00200, EC 2.7.1.40). Catalysed by pyruvate kinase: pyk (CDUR_08625).

Citrate cycle (TCA cycle, Krebs cycle) (module M00009, complete in this genome):
1) Acetyl-CoA + Oxaloacetate <=> Citrate. Citrate + CoA <=> Acetyl-CoA + H2O + Oxaloacetate (R00351, EC 2.3.3.1). Catalysed by citrate synthase: gltA2 (CDUR_03755).
2) Citrate => Isocitrate. Citrate <=> cis-Aconitate + H2O (R01325, EC 4.2.1.3). Catalysed by aconitate hydratase A / 2-methylisocitrate dehydratase: acn (CDUR_06465). Then: Isocitrate <=> cis-Aconitate + H2O (R01900, EC 4.2.1.3). Catalysed by aconitate hydratase A / 2-methylisocitrate dehydratase: acn. Alternatively: Citrate <=> Isocitrate (R01324, EC 4.2.1.3). Catalysed by aconitate hydratase A / 2-methylisocitrate dehydratase: acn.
3) Isocitrate => 2-Oxoglutarate. Isocitrate + NADP+ <=> Oxalosuccinate + NADPH + H+ (R01899, EC 1.1.1.42). Catalysed by isocitrate dehydrogenase: icd (CDUR_02635). Then: Oxalosuccinate <=> 2-Oxoglutarate + CO2 (R00268, EC 1.1.1.42). Catalysed by isocitrate dehydrogenase: icd. Alternatively: Isocitrate + NADP+ <=> 2-Oxoglutarate + CO2 + NADPH + H+ (R00267, EC 1.1.1.42). Catalysed by isocitrate dehydrogenase: icd.
4) 2-Oxoglutarate + Enzyme N6-(lipoyl)lysine => [Dihydrolipoyllysine-residue succinyltransferase] S-succinyldihydrolipoyllysine. 2-Oxoglutarate + Thiamin diphosphate <=> 3-Carboxy-1-hydroxypropyl-ThPP + CO2 (R00621, EC 1.2.4.2). Catalysed by multifunctional 2-oxoglutarate metabolism enzyme: odhA (CDUR_04950). Then: 3-Carboxy-1-hydroxypropyl-ThPP + Enzyme N6-(lipoyl)lysine <=> [Dihydrolipoyllysine-residue succinyltransferase] S-succinyldihydrolipoyllysine + Thiamin diphosphate (R03316, EC 1.2.4.2). Catalysed by multifunctional 2-oxoglutarate metabolism enzyme: odhA. Alternatively: 2-Oxoglutarate + Enzyme N6-(lipoyl)lysine <=> [Dihydrolipoyllysine-residue succinyltransferase] S-succinyldihydrolipoyllysine + CO2 (R01700, EC 1.2.4.2). Catalysed by multifunctional 2-oxoglutarate metabolism enzyme: odhA.
5) [Dihydrolipoyllysine-residue succinyltransferase] S-succinyldihydrolipoyllysine => Succinyl-CoA + Enzyme N6-(dihydrolipoyl)lysine. Succinyl-CoA + Enzyme N6-(dihydrolipoyl)lysine <=> CoA + [Dihydrolipoyllysine-residue succinyltransferase] S-succinyldihydrolipoyllysine (R02570, EC 2.3.1.61). Catalysed by multifunctional 2-oxoglutarate metabolism enzyme: odhA.
6) Enzyme N6-(dihydrolipoyl)lysine => Enzyme N6-(lipoyl)lysine. Enzyme N6-(dihydrolipoyl)lysine + NAD+ <=> Enzyme N6-(lipoyl)lysine + NADH + H+ (R07618, EC 1.8.1.4). Catalysed by dihydrolipoyl dehydrogenase: lpd (CDUR_01340).
7) Succinyl-CoA <=> Succinate. Succinyl-CoA + Acetate <=> Acetyl-CoA + Succinate (R10343, EC 2.8.3.18). Catalysed by succinyl-CoA:acetate CoA-transferase: cat1 (CDUR_11360).
8) Succinate <=> Fumarate. Quinone + Succinate <=> Hydroquinone + Fumarate (R02164, EC 1.3.5.1). Catalysed by succinate dehydrogenase flavoprotein subunit: frdA (CDUR_01360); succinate dehydrogenase iron-sulfur subunit: frdB (CDUR_01365); succinate dehydrogenase cytochrome b subunit: CDUR_01355.
9) Fumarate <=> (S)-Malate. (S)-Malate <=> Fumarate + H2O (R01082, EC 4.2.1.2). Catalysed by fumarate hydratase, class II: fumC (CDUR_04545).
10) (S)-Malate => Oxaloacetate. (S)-Malate + NAD+ <=> Oxaloacetate + NADH + H+ (R00342, EC 1.1.1.37). Catalysed by malate dehydrogenase: mdh (CDUR_10300). Alternatively: (S)-Malate + Quinone <=> Oxaloacetate + Hydroquinone (R00361, EC 1.1.5.4). Catalysed by malate dehydrogenase (quinone): mqo (CDUR_08135).

Serine biosynthesis, glycerate-3P => serine (module M00020, complete in this genome):
1) 3-Phospho-D-glycerate => 3-Phosphonooxypyruvate. 3-Phospho-D-glycerate + NAD+ <=> 3-Phosphonooxypyruvate + NADH + H+ (R01513, EC 1.1.1.95). Catalysed by D-3-phosphoglycerate dehydrogenase / 2-oxoglutarate reductase: serA (CDUR_05550).
2) 3-Phosphonooxypyruvate => O-Phospho-L-serine. O-Phospho-L-serine + 2-Oxoglutarate <=> 3-Phosphonooxypyruvate + L-Glutamate (R04173, EC 2.6.1.52). Catalysed by phosphoserine aminotransferase: serC (CDUR_03750).
3) O-Phospho-L-serine => L-Serine. O-Phospho-L-serine + H2O <=> L-Serine + Orthophosphate (R00582, EC 3.1.3.3). Catalysed by phosphoserine phosphatase: serB3 (CDUR_10900).

Propanoyl-CoA metabolism, propanoyl-CoA => succinyl-CoA (module M00741, complete in this genome):
1) Propanoyl-CoA => (S)-Methylmalonyl-CoA. ATP + Propanoyl-CoA + HCO3- <=> ADP + Orthophosphate + (S)-Methylmalonyl-CoA (R01859, EC 6.4.1.3). Catalysed by acetyl-CoA/propionyl-CoA/long-chain acyl-CoA carboxylase, biotin carboxylase, biotin carboxyl carrier protein: accC (CDUR_02785); propionyl-CoA/long-chain acyl-CoA carboxylase carboxyl transferase subunit: accD1 (CDUR_02840), accD2 (CDUR_02845); acyl-CoA carboxylase epsilon subunit: CDUR_02835.
2) (S)-Methylmalonyl-CoA => (R)-Methylmalonyl-CoA. (R)-Methylmalonyl-CoA <=> (S)-Methylmalonyl-CoA (R02765, EC 5.1.99.1). Catalysed by methylmalonyl-CoA/ethylmalonyl-CoA epimerase: CDUR_05185.
3) (R)-Methylmalonyl-CoA <=> Succinyl-CoA (R00833, EC 5.4.99.2). Catalysed by methylmalonyl-CoA mutase: mutA (CDUR_06520), mutB (CDUR_06525).

Cysteine biosynthesis, serine => cysteine (module M00021, complete in this genome):
1) L-Serine => O-Acetyl-L-serine. L-Serine + Acetyl-CoA <=> O-Acetyl-L-serine + CoA (R00586, EC 2.3.1.30). Catalysed by serine O-acetyltransferase: cysE (CDUR_11130).
2) O-Acetyl-L-serine + Hydrogen sulfide => L-Cysteine. O-Acetyl-L-serine + Hydrogen sulfide <=> L-Cysteine + Acetate (R00897, EC 2.5.1.47). Catalysed by cysteine synthase: cysK1 (CDUR_11125).

Phosphate acetyltransferase-acetate kinase pathway, acetyl-CoA => acetate (module M00579, complete in this genome):
1) Acetyl-CoA <=> Acetyl phosphate. Acetyl-CoA + Orthophosphate <=> CoA + Acetyl phosphate (R00230, EC 2.3.1.8). Catalysed by phosphate acetyltransferase: pta (CDUR_12060).
2) Acetyl phosphate <=> Acetate. ATP + Acetate <=> ADP + Acetyl phosphate (R00315, EC 2.7.2.1). Catalysed by acetate kinase: ackA (CDUR_12055).

Reductive pentose phosphate cycle (Calvin cycle) (module M00165, partly present):
1) CO2 + D-Ribulose 1,5-bisphosphate => 3-Phospho-D-glycerate. Reaction R00024. No gene is listed for this step.
2) 3-Phospho-D-glycerate <=> 3-Phospho-D-glyceroyl phosphate. Reaction R01512 (pgk), as in step 7 of module M00001.
3) 3-Phospho-D-glyceroyl phosphate <=> D-Glyceraldehyde 3-phosphate. Reaction R01061 (gap1, gap2), as in step 6 of module M00001.
4) D-Glyceraldehyde 3-phosphate <=> Glycerone phosphate. Reaction R01015 (tpiA), as in step 5 of module M00001.
5) D-Glyceraldehyde 3-phosphate + Glycerone phosphate <=> D-Fructose 1,6-bisphosphate. Reaction R01068 (fba), as in step 4 of module M00001.
6) D-Fructose 1,6-bisphosphate => D-Fructose 6-phosphate. D-Fructose 1,6-bisphosphate + H2O <=> D-Fructose 6-phosphate + Orthophosphate (R00762, EC 3.1.3.11). Catalysed by fructose-1,6-bisphosphatase II: glpX (CDUR_04550).
7) D-Fructose 6-phosphate + D-Glyceraldehyde 3-phosphate <=> D-Erythrose 4-phosphate + D-Xylulose 5-phosphate. Reaction R01067 (tkt), as in step 8 of module M00004.
8) D-Erythrose 4-phosphate + Glycerone phosphate => Sedoheptulose 1,7-bisphosphate. Sedoheptulose 1,7-bisphosphate <=> Glycerone phosphate + D-Erythrose 4-phosphate (R01829, EC 4.1.2.13). Catalysed by fructose-bisphosphate aldolase, class II: fba.
9) From the product of step 7: D-Erythrose 4-phosphate + D-Fructose 6-phosphate <=> Sedoheptulose 7-phosphate + D-Glyceraldehyde 3-phosphate. Reaction R08575 (tal), as in step 7 of module M00004.
10) From the product of step 8: Sedoheptulose 1,7-bisphosphate => Sedoheptulose 7-phosphate. Reaction R01845. No gene is listed for this step.
11) Sedoheptulose 7-phosphate + D-Glyceraldehyde 3-phosphate <=> D-Ribose 5-phosphate + D-Xylulose 5-phosphate. Reaction R01641 (tkt), as in step 6 of module M00004.
12) D-Ribose 5-phosphate <=> D-Ribulose 5-phosphate. Reaction R01056 (rpiB), as in step 5 of module M00004.
13) From the product of step 11: D-Xylulose 5-phosphate <=> D-Ribulose 5-phosphate. Reaction R01529 (rpe), as in step 4 of module M00004.
14) D-Ribulose 5-phosphate => D-Ribulose 1,5-bisphosphate. Reaction R01523. No gene is listed for this step.

Further reactions:
* Acetyl-CoA => Malonyl-CoA. ATP + Acetyl-CoA + HCO3- <=> ADP + Orthophosphate + Malonyl-CoA (R00742, EC 6.4.1.2). Catalysed by acetyl-CoA/propionyl-CoA/long-chain acyl-CoA carboxylase, biotin carboxylase, biotin carboxyl carrier protein: accC.
* Phosphoenolpyruvate => Oxaloacetate. Orthophosphate + Oxaloacetate <=> H2O + Phosphoenolpyruvate + CO2 (R00345, EC 4.1.1.31). Catalysed by phosphoenolpyruvate carboxylase: ppc (CDUR_06330).
* (2S)-Ethylmalonyl-CoA <=> (2R)-Ethylmalonyl-CoA (R09979, EC 5.1.99.1). Catalysed by methylmalonyl-CoA/ethylmalonyl-CoA epimerase: CDUR_05185.
* Hydrogen peroxide => Oxygen. 2 Hydrogen peroxide <=> Oxygen + 2 H2O (R00009, EC 1.11.1.6). Catalysed by catalase: katA (CDUR_01005).
* Glycine => L-Serine. 5,10-Methylenetetrahydrofolate + Glycine + H2O <=> Tetrahydrofolate + L-Serine (R00945, EC 2.1.2.1). Catalysed by glycine hydroxymethyltransferase: glyA1 (CDUR_04470).
* Glycine => Ammonia. Glycine + Tetrahydrofolate + NAD+ <=> 5,10-Methylenetetrahydrofolate + Ammonia + CO2 + NADH + H+ (R01221, EC 1.4.1.27). Catalysed by dihydrolipoyl dehydrogenase: lpd.
* (S)-Malate <=> Pyruvate. (S)-Malate + NAD+ <=> Pyruvate + CO2 + NADH + H+ (R00214, EC 1.1.1.38). Catalysed by malate dehydrogenase (oxaloacetate-decarboxylating): CDUR_03765.
* 10-Formyltetrahydrofolate => 5,10-Methenyltetrahydrofolate. 5,10-Methenyltetrahydrofolate + H2O <=> 10-Formyltetrahydrofolate + H+ (R01655, EC 3.5.4.9). Catalysed by methylenetetrahydrofolate dehydrogenase (NADP+) / methenyltetrahydrofolate cyclohydrolase: folD (CDUR_02545).
* 5,10-Methenyltetrahydrofolate => 5,10-Methylenetetrahydrofolate. 5,10-Methylenetetrahydrofolate + NADP+ <=> 5,10-Methenyltetrahydrofolate + NADPH (R01220, EC 1.5.1.5). Catalysed by methylenetetrahydrofolate dehydrogenase (NADP+) / methenyltetrahydrofolate cyclohydrolase: folD.
* 5,10-Methylenetetrahydrofolate => 5-Methyltetrahydrofolate. 5-Methyltetrahydrofolate + NAD+ <=> 5,10-Methylenetetrahydrofolate + NADH + H+ (R07168, EC 1.5.1.54). Catalysed by methylenetetrahydrofolate reductase (NADH): metF (CDUR_09115).
* Dihydrolipoylprotein => Lipoylprotein. Dihydrolipoylprotein + NAD+ <=> Lipoylprotein + NADH + H+ (R03815, EC 1.8.1.4). Catalysed by dihydrolipoyl dehydrogenase: lpd.
* D-Ribose 5-phosphate <=> 5-Phospho-alpha-D-ribose 1-diphosphate. ATP + D-Ribose 5-phosphate <=> AMP + 5-Phospho-alpha-D-ribose 1-diphosphate (R01049, EC 2.7.6.1). Catalysed by ribose-phosphate pyrophosphokinase: prs (CDUR_04320).
* (Z)-But-2-ene-1,2,3-tricarboxylate <=> (2S,3R)-3-Hydroxybutane-1,2,3-tricarboxylate. (2S,3R)-3-Hydroxybutane-1,2,3-tricarboxylate <=> (Z)-But-2-ene-1,2,3-tricarboxylate + H2O (R04425, EC 4.2.1.99). Catalysed by aconitate hydratase A / 2-methylisocitrate dehydratase: acn.
* Pyruvate => Acetyl-CoA. Pyruvate + CoA + NAD+ <=> Acetyl-CoA + CO2 + NADH + H+ (R00209, EC 1.2.1.104). Catalysed by pyruvate dehydrogenase E1 component: aceE (CDUR_09585); dihydrolipoyl dehydrogenase: lpd; pyruvate dehydrogenase E2 component (dihydrolipoyllysine-residue acetyltransferase): aceF (CDUR_09280).
* 2-Oxoglutarate => Succinyl-CoA. 2-Oxoglutarate + CoA + NAD+ <=> Succinyl-CoA + CO2 + NADH + H+ (R08549, EC 1.2.1.105). Catalysed by dihydrolipoyl dehydrogenase: lpd; multifunctional 2-oxoglutarate metabolism enzyme: odhA.
* alpha-D-Glucose 6-phosphate <=> beta-D-Fructose 6-phosphate (R02740, EC 5.3.1.9). Catalysed by glucose-6-phosphate isomerase: pgi.
* L-Serine => Ammonia + Pyruvate. L-Serine <=> Pyruvate + Ammonia (R00220, EC 4.3.1.19). Catalysed by threonine dehydratase: ilvA (CDUR_08860).
* D-Gluconic acid => 6-Phospho-D-gluconate. ATP + D-Gluconic acid <=> ADP + 6-Phospho-D-gluconate (R01737, EC 2.7.1.12). Catalysed by gluconokinase: gntK (CDUR_10930).

Modules complete in this genome:
* Serine biosynthesis, glycerate-3P => serine (M00020)
* Cysteine biosynthesis, serine => cysteine (M00021)
* Citrate cycle, first carbon oxidation, oxaloacetate => 2-oxoglutarate (M00010)
* Citrate cycle, second carbon oxidation, 2-oxoglutarate => oxaloacetate (M00011)
* Glycolysis, core module involving three-carbon compounds (M00002)
* Pentose phosphate pathway (Pentose phosphate cycle) (M00004)
* PRPP biosynthesis, ribose-5P => PRPP (M00005)
* Pentose phosphate pathway, oxidative phase, glucose-6P => ribulose-5P (M00006)
* Glycolysis (Embden-Meyerhof pathway), glucose => pyruvate (M00001)
* Pentose phosphate pathway, non-oxidative phase, fructose-6P => ribose-5P (M00007)
* Citrate cycle (TCA cycle, Krebs cycle) (M00009)
* Propanoyl-CoA metabolism, propanoyl-CoA => succinyl-CoA (M00741)
* Phosphate acetyltransferase-acetate kinase pathway, acetyl-CoA => acetate (M00579)
* CAM (Crassulacean acid metabolism), dark (M00168)
* Pyruvate oxidation, pyruvate => acetyl-CoA (M00307)
